AGORA2 Porphyromonadaceae nov ERR2221378: Purine synthesis
Organism: Porphyromonadaceae nov ERR2221378
11 reactions and 10 genes.
Reactions are grouped by the subsystem they have in other AGORA2 strains.

1. adenylsuccinate lyase (ADSL1r), EC 4.3.2.2
   N6-(1,2-Dicarboxyethyl)-AMP ⇌ AMP + Fumarate  (cytoplasm)
   Genes: ERR2221378.contigs.RAST.CDS.1731

2. adenylosuccinate lyase (ADSL2r), EC 4.3.2.2
   (S)-2-[5-Amino-1-(5-phospho-D-ribosyl)imidazole-4-carboxamido]succinate ⇌ 5-Amino-1-(5-Phospho-D-ribosyl)imidazole-4-carboxamide + Fumarate  (cytoplasm)
   Genes: ERR2221378.contigs.RAST.CDS.1731

3. Phosphoribosylaminoimidazolecarboxamide Formyltransferase (AICART), EC 2.1.2.3
   10-Formyltetrahydrofolate + 5-Amino-1-(5-Phospho-D-ribosyl)imidazole-4-carboxamide ⇌ 5-Formamido-1-(5-phospho-D-ribosyl)imidazole-4-carboxamide + 5,6,7,8-Tetrahydrofolate  (cytoplasm)
   Genes: ERR2221378.contigs.RAST.CDS.844 and ERR2221378.contigs.RAST.CDS.844

4. IMP Cyclohydrolase (IMPC), EC 2.1.2.3, 3.5.4.10
   H2O + IMP ⇌ 5-Formamido-1-(5-phospho-D-ribosyl)imidazole-4-carboxamide  (cytoplasm)
   Genes: ERR2221378.contigs.RAST.CDS.844 and ERR2221378.contigs.RAST.CDS.844

5. Glutamine Phosphoribosyldiphosphate Amidotransferase (GLUPRT), EC 2.4.2.14
   L-glutamine + H2O + 5-Phospho-alpha-D-ribose 1-diphosphate → L-glutamate + Diphosphate + 5-Phospho-beta-D-ribosylamine  (cytoplasm)
   Genes: ERR2221378.contigs.RAST.CDS.524 or ERR2221378.contigs.RAST.CDS.660

6. phosphoribosylglycinamide synthetase (PRAGS), EC 6.3.4.13
   ATP + Glycine + 5-Phospho-beta-D-ribosylamine → ADP + N1-(5-Phospho-D-ribosyl)glycinamide + H+ + phosphate  (cytoplasm)
   Genes: ERR2221378.contigs.RAST.CDS.93

7. phosphoribosylglycinamide formyltransferase, irreversible (GARFTi), EC 2.1.2.2
   10-Formyltetrahydrofolate + N1-(5-Phospho-D-ribosyl)glycinamide → N2-Formyl-N1-(5-phospho-D-ribosyl)glycinamide + H+ + 5,6,7,8-Tetrahydrofolate  (cytoplasm)
   Genes: ERR2221378.contigs.RAST.CDS.2892

8. Phosphoribosylformylglycinamidine Synthase (PRFGS), EC 6.3.5.3
   ATP + N2-Formyl-N1-(5-phospho-D-ribosyl)glycinamide + L-glutamine + H2O → ADP + 2-(Formamido)-N1-(5-phospho-D-ribosyl)acetamidine + L-glutamate + H+ + phosphate  (cytoplasm)
   Genes: unknown gene and ERR2221378.contigs.RAST.CDS.799 and ERR2221378.contigs.RAST.CDS.799

9. phosphoribosylaminoimidazole synthase (PRAIS), EC 6.3.3.1
   ATP + 2-(Formamido)-N1-(5-phospho-D-ribosyl)acetamidine → ADP + 5-amino-1-(5-phospho-D-ribosyl)imidazole + 2 H+ + phosphate  (cytoplasm)
   Genes: ERR2221378.contigs.RAST.CDS.2374

10. Phosphoribosylaminoimidazole carboxylase (AIRC4), EC 4.1.1.21
   5-amino-1-(5-phospho-D-ribosyl)imidazole + ATP + Bicarbonate → 5-amino-1-(5-phospho-D-ribosyl)imidazole-4-carboxylate + ADP + H+ + phosphate  (cytoplasm)
   Genes: unknown gene and ERR2221378.contigs.RAST.CDS.950

11. phosphoribosylaminoimidazolesuccinocarboxamide synthase (PRASCSi), EC 6.3.2.6
   5-amino-1-(5-phospho-D-ribosyl)imidazole-4-carboxylate + L-aspartate + ATP → (S)-2-[5-Amino-1-(5-phospho-D-ribosyl)imidazole-4-carboxamido]succinate + ADP + H+ + phosphate  (cytoplasm)
   Genes: ERR2221378.contigs.RAST.CDS.721

Genes: ERR2221378.contigs.RAST.CDS.1731, ERR2221378.contigs.RAST.CDS.844, ERR2221378.contigs.RAST.CDS.950, ERR2221378.contigs.RAST.CDS.2892, ERR2221378.contigs.RAST.CDS.524, ERR2221378.contigs.RAST.CDS.660, ERR2221378.contigs.RAST.CDS.93, ERR2221378.contigs.RAST.CDS.2374, ERR2221378.contigs.RAST.CDS.721, ERR2221378.contigs.RAST.CDS.799